# Cardiolipin Biosynthesis CL(a-13:0/i-15:0/i-19:0/i-15:0) (SMP0046465, PW047371)

Organism: Homo sapiens
Category: Disease

## Description
Cardiolipin (CL) is an important component of the inner mitochondrial membrane where it constitutes about 20% of the total lipid composition. It is essential for the optimal function of numerous enzymes that are involved in mitochondrial energy metabolism. (Wikipedia) Cardiolipin biosynthesis occurs mainly in the mitochondria, but there also exists an alternative synthesis route for CDP-diacylglycerol that takes place in the endoplasmic reticulum. This second route may supplement this pathway. All membrane-localized enzymes are coloured dark green in the image. First, dihydroxyacetone phosphate (or glycerone phosphate) from glycolysis is used by the cytosolic enzyme glycerol-3-phosphate dehydrogenase [NAD(+)] to synthesize sn-glycerol 3-phosphate. Second, the mitochondrial outer membrane enzyme glycerol-3-phosphate acyltransferase esterifies an acyl-group to the sn-1 position of sn-glycerol 3-phosphate to form 1-acyl-sn-glycerol 3-phosphate (lysophosphatidic acid or LPA). Third, the enzyme 1-acyl-sn-glycerol-3-phosphate acyltransferase converts LPA into phosphatidic acid (PA or 1,2-diacyl-sn-glycerol 3-phosphate) by esterifying an acyl-group to the sn-2 position of the glycerol backbone. PA is then transferred to the inner mitochondrial membrane to continue cardiolipin synthesis. Fourth, magnesium-dependent phosphatidate cytidylyltransferase catalyzes the conversion of PA into CDP-diacylglycerol. Fifth, CDP-diacylglycerol--glycerol-3-phosphate 3-phosphatidyltransferase synthesizes phosphatidylglycerophosphate (PGP). Sixth, phosphatidylglycerophosphatase and protein-tyrosine phosphatase dephosphorylates PGP to form phosphatidylglycerol (PG). Last, cardiolipin synthase catalyzes the synthesis of cardiolipin by transferring a phosphatidyl group from a second CDP-diacylglycerol to PG. It requires a divalent metal cation cofactor. Newly synthesized cardiolipins undergo remodeling, a process carried out by the enzyme tafazzin. A mutated tafazzin gene disrupts this post-synthetic remodeling and causes Barth syndrome (BTHS), an X-linked human disease (PMID: 16973164). BTHS patients seem to lack acyl specificity and consequently, many potential cardiolipin species can exist (PMID: 16226238).

## Reactions and transport
1. NADH + Dihydroxyacetone phosphate + Hydrogen Ion => NAD + Glycerol 3-phosphate; catalysed by Glycerol-3-phosphate dehydrogenase [NAD(+)], cytoplasmic (GPD1)
2. Anteisotridecanoyl-CoA + Glycerol 3-phosphate => Coenzyme A + LPA(a-13:0/0:0); catalysed by Glycerol-3-phosphate acyltransferase 1, mitochondrial (GPAM)
3. Isopentadecanoyl-CoA + LPA(a-13:0/0:0) => Coenzyme A + PA(a-13:0/i-15:0); catalysed by 1-acyl-sn-glycerol-3-phosphate acyltransferase epsilon (AGPAT5)
4. Cytidine triphosphate + PA(a-13:0/i-15:0) => CDP-DG(a-13:0/i-15:0) + Pyrophosphate; catalysed by Phosphatidate cytidylyltransferase 2 (CDS2); EC 2.7.7.41
5. CDP-DG(a-13:0/i-15:0) + Glycerol 3-phosphate => Cytidine monophosphate + PGP(a-13:0/i-15:0); catalysed by CDP-diacylglycerol--glycerol-3-phosphate 3-phosphatidyltransferase, mitochondrial (PGS1); EC 2.7.8.5
6. Water + PGP(a-13:0/i-15:0) => PG(a-13:0/i-15:0) + Phosphate; catalysed by Phosphatidylglycerophosphatase and protein-tyrosine phosphatase 1 (PTPMT1)
7. CDP-DG(i-19:0/i-15:0) + PG(a-13:0/i-15:0) => Cytidine monophosphate + CL(a-13:0/i-15:0/i-19:0/i-15:0); catalysed by Cardiolipin synthase (CRLS1)

## Linked pathways
Glycolysis via Dihydroxyacetone phosphate

## Proteins
Phosphatidate cytidylyltransferase 2 (CDS2, O95674); Cardiolipin synthase (CRLS1, Q9UJA2); CDP-diacylglycerol--glycerol-3-phosphate 3-phosphatidyltransferase, mitochondrial (PGS1, Q32NB8); Glycerol-3-phosphate acyltransferase 1, mitochondrial (GPAM, Q9HCL2); Glycerol-3-phosphate dehydrogenase [NAD(+)], cytoplasmic (GPD1, P21695); Phosphatidylglycerophosphatase and protein-tyrosine phosphatase 1 (PTPMT1, Q8WUK0); 1-acyl-sn-glycerol-3-phosphate acyltransferase epsilon (AGPAT5, Q9NUQ2)

## Metabolites
Anteisotridecanoyl-CoA; CDP-DG(a-13:0/i-15:0); CDP-DG(i-19:0/i-15:0); CL(a-13:0/i-15:0/i-19:0/i-15:0); Coenzyme A; Cytidine monophosphate; Cytidine triphosphate; Dihydroxyacetone phosphate; Glycerol 3-phosphate; Hydrogen Ion; Isopentadecanoyl-CoA; LPA(a-13:0/0:0); NAD; NADH; PA(a-13:0/i-15:0); PG(a-13:0/i-15:0); PGP(a-13:0/i-15:0); Phosphate; Pyrophosphate; Water

## References
PMID 16678169, PMID 21173190, PMID 22409430, PMID 18238778, PMID 16460752, PMID 24549054, PMID 7772607, PMID 14702039, PMID 17974005